Lysine biosynthesis in Gardnerella vaginalis
Subsystem of 2702.181 (emmamglass/bacterialvaginosis_interactions), a genome-scale metabolic model of Gardnerella vaginalis. It holds 4 reactions and 7 genes.
The model file names no subsystems; reactions are grouped by the subsystem or pathway that their identifiers have in BiGG, VMH, KEGG or MetaCyc, so a group may be only a fragment of its pathway.
Gene identifiers with a prefix, such as blo:BL1356, appear to be sequence matches in KEGG and can belong to other species.

1. Udp-N-Acetylmuramoyl-L-Alanyl-D-Glutamate:(L)-Meso-2,6-Diaminoheptanedioate Gamma-Ligase (Adp-Forming), EC 6.3.2.13
   meso-2,6-Diaminopimelate + UDP-N-acetylmuramoyl-L-alanyl-D-glutamate + ATP => UDP-N-acetylmuramoyl-L-alanyl-D-gamma-glutamyl-meso-2-6-diaminopimelate + ADP + Phosphate + H+  (cytosol)
   Genes: blo:BL1356 or svu:B1H20_07340 or mthm:FZP57_05255

2. UDP-N-acetylmuramoyl-L-alanyl-D-glutamyl-meso-2,6-diaminopimeloyl-D-alanyl-D-alanine synthetase, EC 6.3.2.10, 6.3.2.15
   Ala-Ala + UDP-N-acetylmuramoyl-L-alanyl-D-gamma-glutamyl-meso-2-6-diaminopimelate + ATP <=> UDP-N-acetylmuramoyl-L-alanyl-D-glutamyl-6-carboxy-L-lysyl-D-alanyl- D-alanine + ADP + Phosphate + H+  (cytosol)
   Genes: gva:HMPREF0424_1105 or slac:SKTS_14590

3. N-Succinyl-LL-2,6-diaminoheptanedioate amidohydrolase, EC 3.5.1.18
   N-Succinyl-L-2,6-diaminopimelate + H2O <=> LL-2,6-Diaminopimelate + Succinate  (cytosol)
   Genes: smn:SMA_1759

4. Acetyl-L,L-diaminopimelate aminotransferase, EC 2.6.1.-
   N-acetyl-LL-2,6-diaminopimelate + 2-Oxoglutarate <=> L-2-Acetamido-6-oxopimelate + L-Glutamate  (cytosol)
   Genes: pchi:PC41400_22700

Genes: gva:HMPREF0424_1105, slac:SKTS_14590, blo:BL1356, svu:B1H20_07340, mthm:FZP57_05255, smn:SMA_1759, pchi:PC41400_22700